One subsystem of AGORA2 Helicobacter pylori Hp H 41, a genome-scale metabolic model of Helicobacter pylori Hp H 41, version 2.01: 25 reactions and 20 genes.
Reactions are grouped by the subsystem they have in other AGORA2 strains.

reaction | equation | compartment | EC | gene rule | PMID
4-amino-4-deoxychorismate synthase | chorismate + L-glutamine => 4-amino-4-deoxychorismate + L-glutamate | cytoplasm | 2.6.1.85 | 992046.3.1368_21.peg or 992046.3.364_22.peg | -
4-aminobenzoate synthase | 4-amino-4-deoxychorismate => 4-Aminobenzoate + proton + Pyruvate | cytoplasm | 4.1.3.38 | 992046.3.364_22.peg | -
dihydropteroate synthase | 2-Amino-4-hydroxy-6-hydroxymethyl-7,8-dihydropteridine + 4-Aminobenzoate => Dihydropteroate + Water | cytoplasm | 2.5.1.15 | WP_000636081.1 or AYS59_RS06385 or WP_000570890.1 | -
dihydrofolate synthase | ATP + Dihydropteroate + L-glutamate => ADP + 7,8-Dihydrofolate + proton + hydrogenphosphate | cytoplasm | 6.3.2.12 | 992046.3.14_11_19.peg | -
dihydrofolate reductase | 7,8-Dihydrofolate + Nicotinamide adenine dinucleotide phosphate <=> Folate + Nicotinamide adenine dinucleotide phosphate - reduced | cytoplasm | 1.5.1.3 | AYS59_RS06385 | -
Dihydrofolate Reductase | 7,8-Dihydrofolate + proton + Nicotinamide adenine dinucleotide phosphate - reduced <=> Nicotinamide adenine dinucleotide phosphate + 5,6,7,8-Tetrahydrofolate | cytoplasm | 1.5.1.3 | 992046.3.1313_13.peg | -
5-Formyltetrahydrofolate:L-glutamate N-formiminotransferase | 5-formyltetrahydrofolate(2-) + L-glutamate <=> proton + N-Formyl-L-glutamate + 5,6,7,8-Tetrahydrofolate | cytoplasm | - | AYS59_RS05910 or WP_001223430.1 | -
TetrahydrofolateL-glutamate gamma-ligase (ADP-forming) | ATP + L-glutamate + 5,6,7,8-Tetrahydrofolate => ADP + proton + hydrogenphosphate + Tetrahydrofolyl-[Glu](2) | cytoplasm | 6.3.2.17 | 992046.3.14_11_19.peg | -
Glutamate formiminotransferase (EC 2.1.2.5) @ Glutamate formyltransferase | 5-Formiminotetrahydrofolate + L-glutamate <=> N-Formimidoyl-L-glutamate + proton + 5,6,7,8-Tetrahydrofolate | cytoplasm | 2.1.2.5 | WP_001223430.1 or AYS59_RS05910 | -
dihydropteroate synthase | 2-Amino-4-hydroxy-6-hydroxymethyl-7,8-dihydropteridine diphosphate + 4-Aminobenzoate => Dihydropteroate + Diphosphate | cytoplasm | 2.5.1.15 | 992046.3.1313_13.peg | -
Folylpolyglutamate Synthetase (10Fthf) | 10-Formyltetrahydrofolate + ATP + 4 L-glutamate => 10-formyltetrahydrofolate-[Glu](5) + ADP + 3 Water + proton + hydrogenphosphate | cytoplasm | 6.3.2.17 | AYS59_RS00065 and AYS59_RS00065 | -
Meso-diaminopimelate D-dehydrogenase | meso-2,6-Diaminoheptanedioate + Water + Nicotinamide adenine dinucleotide phosphate <=> proton + L-2-Amino-6-oxopimelate + Nicotinamide adenine dinucleotide phosphate - reduced + Ammonium | cytoplasm | 1.4.1.16 | 992046.3.361.peg | -
Dihydroneopterin triphosphate pyrophosphatase | 7,8-dihydroneopterin 3-triphosphate(4-) + Water => Dihydroneopterin monophosphate + proton + Diphosphate | cytoplasm | 3.6.1.- | - | -
Dihydroneopterin monophosphate dephosphorylase | Dihydroneopterin monophosphate + Water => Dihydroneopterin + hydrogenphosphate | cytoplasm | 3.6.1.- | - | -
dihydroneopterin aldolase | Dihydroneopterin => 2-Amino-4-hydroxy-6-hydroxymethyl-7,8-dihydropteridine + glycolaldehyde | cytoplasm | 4.1.2.25 | 992046.3.1591_7.peg or 992046.3.880_7.peg | -
2-amino-4-hydroxy-6-hydroxymethyldihydropteridine diphosphokinase | 2-Amino-4-hydroxy-6-hydroxymethyl-7,8-dihydropteridine + ATP => 2-Amino-4-hydroxy-6-hydroxymethyl-7,8-dihydropteridine diphosphate + AMP + proton | cytoplasm | 2.7.6.3 | 992046.3.478.peg | -
5-Formethyltetrahydrofolate Cyclo-Ligase | 5-formyltetrahydrofolate(2-) + ATP => ADP + 5,10-Methenyltetrahydrofolate + hydrogenphosphate | cytoplasm | 6.3.3.2 | AYS59_RS04000 or WP_000816518.1 | -
Methenyltetrahydrofolate Cyclohydrolase | Water + 5,10-Methenyltetrahydrofolate <=> 10-Formyltetrahydrofolate + proton | cytoplasm | 3.5.4.9 | AYS59_RS03060 and AYS59_RS03060 | -
formyltetrahydrofolate deformylase | 10-Formyltetrahydrofolate + Water => Formate + proton + 5,6,7,8-Tetrahydrofolate | cytoplasm | 3.5.1.10 | AYS59_RS07290 or WP_000889116.1 | -
Methylenetetrahydrofolate Dehydrogenase (NADP) | 5,10-Methylenetetrahydrofolate + Nicotinamide adenine dinucleotide phosphate <=> 5,10-Methenyltetrahydrofolate + Nicotinamide adenine dinucleotide phosphate - reduced | cytoplasm | 1.5.1.5 | AYS59_RS03060 and AYS59_RS03060 | -
GTP 7, 8-8, 9-Dihydrolase | GTP + Water => Formamidopyrimidine nucleoside triphosphate | cytoplasm | 3.5.4.16 | AYS59_RS04835 | -
Formamidopyrimidine Nucleoside Triphosphate 7, 8-8, 9-Dihydrolase | Formamidopyrimidine nucleoside triphosphate + Water => 2,5-Diaminopyrimidine nucleoside triphosphate + Formate + proton | cytoplasm | 3.5.4.16 | AYS59_RS04835 | -
GTP 7, 8-8, 9-Dihydrolase | 2,5-Diaminopyrimidine nucleoside triphosphate => 2,5-Diamino-6-(5-triphosphoryl-3,4-trihydroxy-2-oxopentyl)- amino-4-oxopyrimidine | cytoplasm | 3.5.4.16 | AYS59_RS04835 | -
2-Amino-4-Hydroxy-6- (Erythro-1, 2, 3-Trihydroxypropyl) Dihydropteridine Triphosphate 7, 8-8, 9-Dihydrolase | 7,8-dihydroneopterin 3-triphosphate(4-) + Water => 2,5-Diamino-6-(5-triphosphoryl-3,4-trihydroxy-2-oxopentyl)- amino-4-oxopyrimidine | cytoplasm | 3.5.4.16 | AYS59_RS04835 | -
5-Methyltetrahydrofolate:NAD+ Oxidoreductase / Ec:1.5.1.20 | 5-Methyltetrahydrofolate + Nicotinamide adenine dinucleotide <=> 2 proton + 5,10-Methylenetetrahydrofolate + Nicotinamide adenine dinucleotide - reduced | cytoplasm | 1.5.1.20 | - | -

Subsystem: Folate metabolism